Sco-GEM (hongzhonglu/AlphaGEM): Reactions with no subsystem (part 2 of 3)
Organism: Streptomyces coelicolor A3(2)
325 reactions and 168 genes.

reaction | equation | compartment | EC | gene rule | PMID
acyl-(acyl carrier protein):phosphate acyltransferase (ante-iso-C15:0) | Ante-isopentadecanoyl-ACP (ante-iso-C15:0ACP) + H+ + Phosphate → acyl carrier protein + Ante-isopentadecanoyl-phosphate (ante-iso-C15:0) | cytoplasm | - | - | -
acyl-phosphate:glycerol-3-phosphate acyltransferase (ante-iso-C15:0) | Ante-isopentadecanoyl-phosphate (ante-iso-C15:0) + Glycerol 3-phosphate → 1-ante-isopentadecanoyl-sn-glycerol 3-phosphate + H+ + Phosphate | cytoplasm | - | - | -
1-pentadecanoyl-sn-glycerol 3-phosphate O-acyltransferase (ante-iso-C15:0) | 1-ante-isopentadecanoyl-sn-glycerol 3-phosphate + Ante-isopentadecanoyl-ACP (ante-iso-C15:0ACP) → acyl carrier protein + 1,2-diante-isopentadecanoyl-sn-glycerol 3-phosphate | cytoplasm | 2.3.1.51 | SCO0920 or SCO1085 or SCO1228 or SCO1566 or SCO1759 or SCO2122 | -
acylphosphatase (ante-iso-C15:0) | Ante-isopentadecanoyl-phosphate (ante-iso-C15:0) + H2O → Ante-isopentadecanoate (ante-iso-C15:0) + 2 H+ + Phosphate | cytoplasm | 3.6.1.7 | acyP [SCO5576] | -
Triacylglycerol synthase (ante-iso-C15:0) | 1,2-Diacyl-sn-glycerol (diante-isopentadecanoyl, ante-iso-C15:0) + Ante-isopentadecanoyl-ACP (ante-iso-C15:0ACP) → acyl carrier protein + Triacylglycerol (triante-isopentadecanoyl, ante-iso-C15:0) | cytoplasm | 2.3.1.20 | - | -
enoyl-[acyl-carrier-protein] reductase (NADPH) (ante-iso-C15:0) | H+ + Nicotinamide adenine dinucleotide phosphate - reduced + trans-ante-isopentadec-2-enoyl-[acyl-carrier protein] → Ante-isopentadecanoyl-ACP (ante-iso-C15:0ACP) + Nicotinamide adenine dinucleotide phosphate | cytoplasm | 1.3.1.10 | inhA [SCO1814] | -
enoyl-[acyl-carrier-protein] reductase (NADPH) (ante-iso-C13:0) | H+ + Nicotinamide adenine dinucleotide phosphate - reduced + trans-ante-isotridec-2-enoyl-[acyl-carrier protein] → Ante-isotridecanoyl-ACP (ante-iso-C13:0ACP) + Nicotinamide adenine dinucleotide phosphate | cytoplasm | 1.3.1.10 | inhA [SCO1814] | -
enoyl-[acyl-carrier-protein] reductase (NADPH) (ante-iso-C11:0) | H+ + Nicotinamide adenine dinucleotide phosphate - reduced + trans-ante-isoundec-2-enoyl-[acyl-carrier protein] → Ante-isoundecanoyl-ACP (ante-iso-C11:0ACP) + Nicotinamide adenine dinucleotide phosphate | cytoplasm | 1.3.1.10 | inhA [SCO1814] | -
enoyl-[acyl-carrier-protein] reductase (NADPH) (ante-iso-C9:0) | H+ + Nicotinamide adenine dinucleotide phosphate - reduced + trans-ante-isonon-2-enoyl-[acyl-carrier protein] → Ante-isononanoyl-ACP (ante-iso-C9:0ACP) + Nicotinamide adenine dinucleotide phosphate | cytoplasm | 1.3.1.10 | inhA [SCO1814] | -
enoyl-[acyl-carrier-protein] reductase (NADPH) (ante-iso-C7:0) | H+ + Nicotinamide adenine dinucleotide phosphate - reduced + trans-ante-isohep-2-enoyl-[acyl-carrier protein] → Ante-isoheptanoyl-ACP (ante-iso-C7:0ACP) + Nicotinamide adenine dinucleotide phosphate | cytoplasm | 1.3.1.10 | inhA [SCO1814] | -
germicidine synthase (germicidin B) | 3-Oxoante-isoheptanoyl-[acyl-carrier protein] + H+ + (S)-Methylmalonyl-CoA → acyl carrier protein + CO2 + Coenzyme A + germicidin B | cytoplasm | - | gcs [SCO7221] | -
germicidine synthase (germicidin C) | 3-Oxoante-isoheptanoyl-[acyl-carrier protein] + (2S)-ethylmalonyl-CoA + H+ → acyl carrier protein + CO2 + Coenzyme A + germicidin C | cytoplasm | - | gcs [SCO7221] | -
3-oxoacyl-[acyl-carrier-protein] synthase (iso-C6:0) | H+ + Isobutyryl-ACP (iso-C4:0ACP) + Malonyl-[acyl-carrier protein] → 3-Oxoisohexanoyl-[acyl-carrier protein] + acyl carrier protein + CO2 | cytoplasm | 2.3.1.179 | fabB2 [SCO0548] or fabF [SCO2390] or SCO1266 or fabF3 [SCO3248] | -
3-oxoacyl-[acyl-carrier-protein] reductase (iso-C6:0) | 3-Oxoisohexanoyl-[acyl-carrier protein] + H+ + Nicotinamide adenine dinucleotide phosphate - reduced ⇌ (R)-3-Hydroxyisohexanoyl-[acyl-carrier protein] + Nicotinamide adenine dinucleotide phosphate | cytoplasm | 1.1.1.100 | fabG [SCO0330] or fabG2 [SCO1345] or SCO1346 or fabG [SCO1815] or SCO1831 or SCO3502 or fabG [SCO4501] or SCO4681 or SCO6264 or SCO7266 | -
3-hydroxyacyl-[acyl-carrier-protein] dehydratase (iso-C6:0) | (R)-3-Hydroxyisohexanoyl-[acyl-carrier protein] → H2O + trans-isohex-2-enoyl-[acyl-carrier protein] | cytoplasm | 4.2.1.58 | - | -
enoyl-[acyl-carrier-protein] reductase (NADH) (iso-C6:0) | H+ + Nicotinamide adenine dinucleotide - reduced + trans-isohex-2-enoyl-[acyl-carrier protein] → Isohexanoyl-ACP (iso-C6:0ACP) + Nicotinamide adenine dinucleotide | cytoplasm | 1.3.1.9 | inhA [SCO1814] | -
3-oxoacyl-[acyl-carrier-protein] synthase (iso-C8:0) | H+ + Isohexanoyl-ACP (iso-C6:0ACP) + Malonyl-[acyl-carrier protein] → 3-Oxoisooctanoyl-[acyl-carrier protein] + acyl carrier protein + CO2 | cytoplasm | 2.3.1.179 | fabB2 [SCO0548] or fabF [SCO2390] or SCO1266 or fabF3 [SCO3248] | -
3-oxoacyl-[acyl-carrier-protein] reductase (iso-C8:0) | 3-Oxoisooctanoyl-[acyl-carrier protein] + H+ + Nicotinamide adenine dinucleotide phosphate - reduced ⇌ (R)-3-Hydroxyisooctanoyl-[acyl-carrier protein] + Nicotinamide adenine dinucleotide phosphate | cytoplasm | 1.1.1.100 | fabG [SCO0330] or fabG2 [SCO1345] or SCO1346 or fabG [SCO1815] or SCO1831 or SCO3502 or fabG [SCO4501] or SCO4681 or SCO6264 or SCO7266 | -
3-hydroxyacyl-[acyl-carrier-protein] dehydratase (iso-C8:0) | (R)-3-Hydroxyisooctanoyl-[acyl-carrier protein] → H2O + trans-isooct-2-enoyl-[acyl-carrier protein] | cytoplasm | 4.2.1.58 | - | -
enoyl-[acyl-carrier-protein] reductase (NADH) (iso-C8:0) | H+ + Nicotinamide adenine dinucleotide - reduced + trans-isooct-2-enoyl-[acyl-carrier protein] → Isooctanoyl-ACP (iso-C8:0ACP) + Nicotinamide adenine dinucleotide | cytoplasm | 1.3.1.9 | inhA [SCO1814] | -
3-oxoacyl-[acyl-carrier-protein] synthase (iso-C10:0) | H+ + Isooctanoyl-ACP (iso-C8:0ACP) + Malonyl-[acyl-carrier protein] → 3-Oxoisodecanoyl-[acyl-carrier protein] + acyl carrier protein + CO2 | cytoplasm | 2.3.1.179 | fabB2 [SCO0548] or fabF [SCO2390] or SCO1266 or fabF3 [SCO3248] | -
3-oxoacyl-[acyl-carrier-protein] reductase (iso-C10:0) | 3-Oxoisodecanoyl-[acyl-carrier protein] + H+ + Nicotinamide adenine dinucleotide phosphate - reduced ⇌ (R)-3-Hydroxyisodecanoyl-[acyl-carrier protein] + Nicotinamide adenine dinucleotide phosphate | cytoplasm | 1.1.1.100 | fabG [SCO0330] or fabG2 [SCO1345] or SCO1346 or fabG [SCO1815] or SCO1831 or SCO3502 or fabG [SCO4501] or SCO4681 or SCO6264 or SCO7266 | -
3-hydroxyacyl-[acyl-carrier-protein] dehydratase (iso-C10:0) | (R)-3-Hydroxyisodecanoyl-[acyl-carrier protein] → H2O + trans-isodec-2-enoyl-[acyl-carrier protein] | cytoplasm | 4.2.1.58 | - | -
enoyl-[acyl-carrier-protein] reductase (NADH) (iso-C10:0) | H+ + Nicotinamide adenine dinucleotide - reduced + trans-isodec-2-enoyl-[acyl-carrier protein] → Isodecanoyl-ACP (iso-C10:0ACP) + Nicotinamide adenine dinucleotide | cytoplasm | 1.3.1.9 | inhA [SCO1814] | -
3-oxoacyl-[acyl-carrier-protein] synthase (iso-C12:0) | H+ + Isodecanoyl-ACP (iso-C10:0ACP) + Malonyl-[acyl-carrier protein] → 3-Oxoisododecanoyl-[acyl-carrier protein] + acyl carrier protein + CO2 | cytoplasm | 2.3.1.179 | fabB2 [SCO0548] or fabF [SCO2390] or SCO1266 or fabF3 [SCO3248] | -
3-oxoacyl-[acyl-carrier-protein] reductase (iso-C12:0) | 3-Oxoisododecanoyl-[acyl-carrier protein] + H+ + Nicotinamide adenine dinucleotide phosphate - reduced ⇌ (R)-3-Hydroxyisododecanoyl-[acyl-carrier protein] + Nicotinamide adenine dinucleotide phosphate | cytoplasm | 1.1.1.100 | fabG [SCO0330] or fabG2 [SCO1345] or SCO1346 or fabG [SCO1815] or SCO1831 or SCO3502 or fabG [SCO4501] or SCO4681 or SCO6264 or SCO7266 | -
3-hydroxyacyl-[acyl-carrier-protein] dehydratase (iso-C12:0) | (R)-3-Hydroxyisododecanoyl-[acyl-carrier protein] → H2O + trans-isododec-2-enoyl-[acyl-carrier protein] | cytoplasm | 4.2.1.58 | - | -
enoyl-[acyl-carrier-protein] reductase (NADH) (iso-C12:0) | H+ + Nicotinamide adenine dinucleotide - reduced + trans-isododec-2-enoyl-[acyl-carrier protein] → Isododecanoyl-ACP (iso-C12:0ACP) + Nicotinamide adenine dinucleotide | cytoplasm | 1.3.1.9 | inhA [SCO1814] | -
3-oxoacyl-[acyl-carrier-protein] synthase (iso-C14:0) | H+ + Isododecanoyl-ACP (iso-C12:0ACP) + Malonyl-[acyl-carrier protein] → 3-Oxoisotetradecanoyl-[acyl-carrier protein] + acyl carrier protein + CO2 | cytoplasm | 2.3.1.179 | fabB2 [SCO0548] or fabF [SCO2390] or SCO1266 or fabF3 [SCO3248] | -
3-oxoacyl-[acyl-carrier-protein] reductase (iso-C14:0) | 3-Oxoisotetradecanoyl-[acyl-carrier protein] + H+ + Nicotinamide adenine dinucleotide phosphate - reduced ⇌ (R)-3-Hydroxyisotetradecanoyl-[acyl-carrier protein] + Nicotinamide adenine dinucleotide phosphate | cytoplasm | 1.1.1.100 | fabG [SCO0330] or fabG2 [SCO1345] or SCO1346 or fabG [SCO1815] or SCO1831 or SCO3502 or fabG [SCO4501] or SCO4681 or SCO6264 or SCO7266 | -
3-hydroxyacyl-[acyl-carrier-protein] dehydratase (iso-C14:0) | (R)-3-Hydroxyisotetradecanoyl-[acyl-carrier protein] → H2O + trans-isoetradec-2-enoyl-[acyl-carrier protein] | cytoplasm | 4.2.1.58 | - | -
enoyl-[acyl-carrier-protein] reductase (NADH) (iso-C14:0) | H+ + Nicotinamide adenine dinucleotide - reduced + trans-isoetradec-2-enoyl-[acyl-carrier protein] → Isomyristoyl-ACP (iso-C14:0ACP) + Nicotinamide adenine dinucleotide | cytoplasm | 1.3.1.9 | inhA [SCO1814] | -
3-oxoacyl-[acyl-carrier-protein] synthase (iso-C16:0) | H+ + Isomyristoyl-ACP (iso-C14:0ACP) + Malonyl-[acyl-carrier protein] → 3-Oxoisohexadecanoyl-[acyl-carrier protein] + acyl carrier protein + CO2 | cytoplasm | 2.3.1.179 | fabB2 [SCO0548] or fabF [SCO2390] or SCO1266 or fabF3 [SCO3248] | -
3-oxoacyl-[acyl-carrier-protein] reductase (iso-C16:0) | 3-Oxoisohexadecanoyl-[acyl-carrier protein] + H+ + Nicotinamide adenine dinucleotide phosphate - reduced ⇌ R-3-hydroxyisopalmitoyl-[acyl-carrier protein] + Nicotinamide adenine dinucleotide phosphate | cytoplasm | 1.1.1.100 | fabG [SCO0330] or fabG2 [SCO1345] or SCO1346 or fabG [SCO1815] or SCO1831 or SCO3502 or fabG [SCO4501] or SCO4681 or SCO6264 or SCO7266 | -
3-hydroxyacyl-[acyl-carrier-protein] dehydratase (iso-C16:0) | R-3-hydroxyisopalmitoyl-[acyl-carrier protein] → H2O + trans-isohexadec-2-enoyl-[acyl-carrier protein] | cytoplasm | 4.2.1.58 | - | -
enoyl-[acyl-carrier-protein] reductase (NADH) (iso-C16:0) | H+ + Nicotinamide adenine dinucleotide - reduced + trans-isohexadec-2-enoyl-[acyl-carrier protein] → Isopalmitoyl-ACP (iso-C16:0ACP) + Nicotinamide adenine dinucleotide | cytoplasm | 1.3.1.9 | inhA [SCO1814] | -
3-oxoacyl-[acyl-carrier-protein] synthase (iso-C18:0) | H+ + Isopalmitoyl-ACP (iso-C16:0ACP) + Malonyl-[acyl-carrier protein] → 3-Oxoisooctadecanoyl-[acyl-carrier protein] + acyl carrier protein + CO2 | cytoplasm | 2.3.1.179 | fabB2 [SCO0548] or fabF [SCO2390] or SCO1266 or fabF3 [SCO3248] | -
3-oxoacyl-[acyl-carrier-protein] reductase (iso-C18:0) | 3-Oxoisooctadecanoyl-[acyl-carrier protein] + H+ + Nicotinamide adenine dinucleotide phosphate - reduced ⇌ (R)-3-Hydroxyisooctadecanoyl-[acyl-carrier protein] + Nicotinamide adenine dinucleotide phosphate | cytoplasm | 1.1.1.100 | fabG [SCO0330] or fabG2 [SCO1345] or SCO1346 or fabG [SCO1815] or SCO1831 or SCO3502 or fabG [SCO4501] or SCO4681 or SCO6264 or SCO7266 | -
3-hydroxyacyl-[acyl-carrier-protein] dehydratase (iso-C18:0) | (R)-3-Hydroxyisooctadecanoyl-[acyl-carrier protein] → H2O + trans-isooctadec-2-enoyl-[acyl-carrier protein] | cytoplasm | 4.2.1.58 | - | -
enoyl-[acyl-carrier-protein] reductase (NADH) (iso-C18:0) | H+ + Nicotinamide adenine dinucleotide - reduced + trans-isooctadec-2-enoyl-[acyl-carrier protein] → Isooctadecanoyl-ACP (iso-C18:0ACP) + Nicotinamide adenine dinucleotide | cytoplasm | 1.3.1.9 | inhA [SCO1814] | -
acyl-(acyl carrier protein):phosphate acyltransferase (iso-C18:0) | H+ + Isooctadecanoyl-ACP (iso-C18:0ACP) + Phosphate → acyl carrier protein + Isooctadecanoyl-phosphate (n-C18:0) | cytoplasm | - | - | -
acyl-phosphate:glycerol-3-phosphate acyltransferase (iso-C18:0) | Glycerol 3-phosphate + Isooctadecanoyl-phosphate (n-C18:0) → 1-isooctadecanoyl-sn-glycerol 3-phosphate + H+ + Phosphate | cytoplasm | - | - | -
1-octadecanoyl-sn-glycerol 3-phosphate O-acyltransferase (iso-C18:0) | 1-isooctadecanoyl-sn-glycerol 3-phosphate + Isooctadecanoyl-ACP (iso-C18:0ACP) → acyl carrier protein + 1,2-diisooctadecanoyl-sn-glycerol 3-phosphate | cytoplasm | 2.3.1.51 | SCO0920 or SCO1085 or SCO1228 or SCO1566 or SCO1759 or SCO2122 | -
acylphosphatase (iso-C18:0) | H2O + Isooctadecanoyl-phosphate (n-C18:0) → 2 H+ + Isooctadecanoate (n-C18:0) + Phosphate | cytoplasm | 3.6.1.7 | acyP [SCO5576] | -
Triacylglycerol synthase (iso-C18:0) | 1,2-Diacyl-sn-glycerol (diisooctadecanoyl, iso-C18:0) + Isooctadecanoyl-ACP (iso-C18:0ACP) → acyl carrier protein + Triacylglycerol (triisooctadecanoyl, iso-C18:0) | cytoplasm | 2.3.1.20 | - | -
enoyl-[acyl-carrier-protein] reductase (NADPH) (iso-C18:0) | H+ + Nicotinamide adenine dinucleotide phosphate - reduced + trans-isooctadec-2-enoyl-[acyl-carrier protein] → Isooctadecanoyl-ACP (iso-C18:0ACP) + Nicotinamide adenine dinucleotide phosphate | cytoplasm | 1.3.1.10 | inhA [SCO1814] | -
acyl-(acyl carrier protein):phosphate acyltransferase (iso-C16:0) | H+ + Isopalmitoyl-ACP (iso-C16:0ACP) + Phosphate → acyl carrier protein + Isohexadecanoyl-phosphate (n-C16:0) | cytoplasm | - | - | -
acyl-phosphate:glycerol-3-phosphate acyltransferase (iso-C16:0) | Glycerol 3-phosphate + Isohexadecanoyl-phosphate (n-C16:0) → 1-isohexadecanoyl-sn-glycerol 3-phosphate + H+ + Phosphate | cytoplasm | - | - | -
1-hexadecanoyl-sn-glycerol 3-phosphate O-acyltransferase (iso-C16:0) | 1-isohexadecanoyl-sn-glycerol 3-phosphate + Isopalmitoyl-ACP (iso-C16:0ACP) → acyl carrier protein + 1,2-diisohexadecanoyl-sn-glycerol 3-phosphate | cytoplasm | 2.3.1.51 | SCO0920 or SCO1085 or SCO1228 or SCO1566 or SCO1759 or SCO2122 | -
acylphosphatase (iso-C16:0) | H2O + Isohexadecanoyl-phosphate (n-C16:0) → 2 H+ + Isohexadecanoate (n-C16:0) + Phosphate | cytoplasm | 3.6.1.7 | acyP [SCO5576] | -
Triacylglycerol synthase (iso-C16:0) | 1,2-Diacyl-sn-glycerol (diisohexadecanoyl, iso-C16:0) + Isopalmitoyl-ACP (iso-C16:0ACP) → acyl carrier protein + Triacylglycerol (triisohexadecanoyl, iso-C16:0) | cytoplasm | 2.3.1.20 | - | -
enoyl-[acyl-carrier-protein] reductase (NADPH) (iso-C16:0) | H+ + Nicotinamide adenine dinucleotide phosphate - reduced + trans-isohexadec-2-enoyl-[acyl-carrier protein] → Isopalmitoyl-ACP (iso-C16:0ACP) + Nicotinamide adenine dinucleotide phosphate | cytoplasm | 1.3.1.10 | inhA [SCO1814] | -
acyl-(acyl carrier protein):phosphate acyltransferase (iso-C14:0) | H+ + Isomyristoyl-ACP (iso-C14:0ACP) + Phosphate → acyl carrier protein + Isotetradecanoyl-phosphate (iso-C14:0) | cytoplasm | - | - | -
acyl-phosphate:glycerol-3-phosphate acyltransferase (iso-C14:0) | Glycerol 3-phosphate + Isotetradecanoyl-phosphate (iso-C14:0) → 1-isotetradecanoyl-sn-glycerol 3-phosphate + H+ + Phosphate | cytoplasm | - | - | -
1-tetradecanoyl-sn-glycerol 3-phosphate O-acyltransferase (iso-C14:0) | 1-isotetradecanoyl-sn-glycerol 3-phosphate + Isomyristoyl-ACP (iso-C14:0ACP) → acyl carrier protein + 1,2-diisotetradecanoyl-sn-glycerol 3-phosphate | cytoplasm | 2.3.1.51 | SCO0920 or SCO1085 or SCO1228 or SCO1566 or SCO1759 or SCO2122 | -
acylphosphatase (iso-C14:0) | H2O + Isotetradecanoyl-phosphate (iso-C14:0) → 2 H+ + Isotetradecanoate (iso-C14:0) + Phosphate | cytoplasm | 3.6.1.7 | acyP [SCO5576] | -
Triacylglycerol synthase (iso-C14:0) | 1,2-Diacyl-sn-glycerol (diisotetradecanoyl, iso-C14:0) + Isomyristoyl-ACP (iso-C14:0ACP) → acyl carrier protein + Triacylglycerol (triisotetradecanoyl, iso-C14:0) | cytoplasm | 2.3.1.20 | - | -
enoyl-[acyl-carrier-protein] reductase (NADPH) (iso-C14:0) | H+ + Nicotinamide adenine dinucleotide phosphate - reduced + trans-isoetradec-2-enoyl-[acyl-carrier protein] → Isomyristoyl-ACP (iso-C14:0ACP) + Nicotinamide adenine dinucleotide phosphate | cytoplasm | 1.3.1.10 | inhA [SCO1814] | -
enoyl-[acyl-carrier-protein] reductase (NADPH) (iso-C12:0) | H+ + Nicotinamide adenine dinucleotide phosphate - reduced + trans-isododec-2-enoyl-[acyl-carrier protein] → Isododecanoyl-ACP (iso-C12:0ACP) + Nicotinamide adenine dinucleotide phosphate | cytoplasm | 1.3.1.10 | inhA [SCO1814] | -
enoyl-[acyl-carrier-protein] reductase (NADPH) (iso-C10:0) | H+ + Nicotinamide adenine dinucleotide phosphate - reduced + trans-isodec-2-enoyl-[acyl-carrier protein] → Isodecanoyl-ACP (iso-C10:0ACP) + Nicotinamide adenine dinucleotide phosphate | cytoplasm | 1.3.1.10 | inhA [SCO1814] | -
enoyl-[acyl-carrier-protein] reductase (NADPH) (iso-C8:0) | H+ + Nicotinamide adenine dinucleotide phosphate - reduced + trans-isooct-2-enoyl-[acyl-carrier protein] → Isooctanoyl-ACP (iso-C8:0ACP) + Nicotinamide adenine dinucleotide phosphate | cytoplasm | 1.3.1.10 | inhA [SCO1814] | -
enoyl-[acyl-carrier-protein] reductase (NADPH) (iso-C6:0) | H+ + Nicotinamide adenine dinucleotide phosphate - reduced + trans-isohex-2-enoyl-[acyl-carrier protein] → Isohexanoyl-ACP (iso-C6:0ACP) + Nicotinamide adenine dinucleotide phosphate | cytoplasm | 1.3.1.10 | inhA [SCO1814] | -
germicidine synthase (germicidin A) | 3-Oxoisohexanoyl-[acyl-carrier protein] + (2S)-ethylmalonyl-CoA + H+ → acyl carrier protein + CO2 + Coenzyme A + germicidin A | cytoplasm | - | gcs [SCO7221] | -
germicidine synthase (germicidin D) | 3-Oxoisohexanoyl-[acyl-carrier protein] + H+ + (S)-Methylmalonyl-CoA → acyl carrier protein + CO2 + Coenzyme A + germicidin D | cytoplasm | - | gcs [SCO7221] | -
3-oxoacyl-[acyl-carrier-protein] synthase (iso-C7:0) | H+ + Isovaleryl-ACP (iso-C5:0ACP) + Malonyl-[acyl-carrier protein] → 3-Oxoisoheptanoyl-[acyl-carrier protein] + acyl carrier protein + CO2 | cytoplasm | 2.3.1.179 | fabB2 [SCO0548] or fabF [SCO2390] or SCO1266 or fabF3 [SCO3248] | -
3-oxoacyl-[acyl-carrier-protein] reductase (iso-C7:0) | 3-Oxoisoheptanoyl-[acyl-carrier protein] + H+ + Nicotinamide adenine dinucleotide phosphate - reduced ⇌ (R)-3-Hydroxyisoheptanoyl-[acyl-carrier protein] + Nicotinamide adenine dinucleotide phosphate | cytoplasm | 1.1.1.100 | fabG [SCO0330] or fabG2 [SCO1345] or SCO1346 or fabG [SCO1815] or SCO1831 or SCO3502 or fabG [SCO4501] or SCO4681 or SCO6264 or SCO7266 | -
3-hydroxyacyl-[acyl-carrier-protein] dehydratase (iso-C7:0) | (R)-3-Hydroxyisoheptanoyl-[acyl-carrier protein] → H2O + trans-isohep-2-enoyl-[acyl-carrier protein] | cytoplasm | 4.2.1.58 | - | -
enoyl-[acyl-carrier-protein] reductase (NADH) (iso-C7:0) | H+ + Nicotinamide adenine dinucleotide - reduced + trans-isohep-2-enoyl-[acyl-carrier protein] → Isoheptanoyl-ACP (iso-C7:0ACP) + Nicotinamide adenine dinucleotide | cytoplasm | 1.3.1.9 | inhA [SCO1814] | -
3-oxoacyl-[acyl-carrier-protein] synthase (iso-C9:0) | H+ + Isoheptanoyl-ACP (iso-C7:0ACP) + Malonyl-[acyl-carrier protein] → 3-Oxoisononanoyl-[acyl-carrier protein] + acyl carrier protein + CO2 | cytoplasm | 2.3.1.179 | fabB2 [SCO0548] or fabF [SCO2390] or SCO1266 or fabF3 [SCO3248] | -
3-oxoacyl-[acyl-carrier-protein] reductase (iso-C9:0) | 3-Oxoisononanoyl-[acyl-carrier protein] + H+ + Nicotinamide adenine dinucleotide phosphate - reduced ⇌ (R)-3-Hydroxyisononanoyl-[acyl-carrier protein] + Nicotinamide adenine dinucleotide phosphate | cytoplasm | 1.1.1.100 | fabG [SCO0330] or fabG2 [SCO1345] or SCO1346 or fabG [SCO1815] or SCO1831 or SCO3502 or fabG [SCO4501] or SCO4681 or SCO6264 or SCO7266 | -
3-hydroxyacyl-[acyl-carrier-protein] dehydratase (iso-C9:0) | (R)-3-Hydroxyisononanoyl-[acyl-carrier protein] → H2O + trans-isonon-2-enoyl-[acyl-carrier protein] | cytoplasm | 4.2.1.58 | - | -
enoyl-[acyl-carrier-protein] reductase (NADH) (iso-C9:0) | H+ + Nicotinamide adenine dinucleotide - reduced + trans-isonon-2-enoyl-[acyl-carrier protein] → Isononanoyl-ACP (iso-C9:0ACP) + Nicotinamide adenine dinucleotide | cytoplasm | 1.3.1.9 | inhA [SCO1814] | -
3-oxoacyl-[acyl-carrier-protein] synthase (iso-C11:0) | H+ + Isononanoyl-ACP (iso-C9:0ACP) + Malonyl-[acyl-carrier protein] → 3-Oxoisoundecanoyl-[acyl-carrier protein] + acyl carrier protein + CO2 | cytoplasm | 2.3.1.179 | fabB2 [SCO0548] or fabF [SCO2390] or SCO1266 or fabF3 [SCO3248] | -
3-oxoacyl-[acyl-carrier-protein] reductase (iso-C11:0) | 3-Oxoisoundecanoyl-[acyl-carrier protein] + H+ + Nicotinamide adenine dinucleotide phosphate - reduced ⇌ (R)-3-Hydroxyisoundecanoyl-[acyl-carrier protein] + Nicotinamide adenine dinucleotide phosphate | cytoplasm | 1.1.1.100 | fabG [SCO0330] or fabG2 [SCO1345] or SCO1346 or fabG [SCO1815] or SCO1831 or SCO3502 or fabG [SCO4501] or SCO4681 or SCO6264 or SCO7266 | -
3-hydroxyacyl-[acyl-carrier-protein] dehydratase (iso-C11:0) | (R)-3-Hydroxyisoundecanoyl-[acyl-carrier protein] → H2O + trans-isoundec-2-enoyl-[acyl-carrier protein] | cytoplasm | 4.2.1.58 | - | -
enoyl-[acyl-carrier-protein] reductase (NADH) (iso-C11:0) | H+ + Nicotinamide adenine dinucleotide - reduced + trans-isoundec-2-enoyl-[acyl-carrier protein] → Isoundecanoyl-ACP (iso-C11:0ACP) + Nicotinamide adenine dinucleotide | cytoplasm | 1.3.1.9 | inhA [SCO1814] | -
3-oxoacyl-[acyl-carrier-protein] synthase (iso-C13:0) | H+ + Isoundecanoyl-ACP (iso-C11:0ACP) + Malonyl-[acyl-carrier protein] → 3-Oxoisotridecanoyl-[acyl-carrier protein] + acyl carrier protein + CO2 | cytoplasm | 2.3.1.179 | fabB2 [SCO0548] or fabF [SCO2390] or SCO1266 or fabF3 [SCO3248] | -
3-oxoacyl-[acyl-carrier-protein] reductase (iso-C13:0) | 3-Oxoisotridecanoyl-[acyl-carrier protein] + H+ + Nicotinamide adenine dinucleotide phosphate - reduced ⇌ (R)-3-Hydroxyisotridecanoyl-[acyl-carrier protein] + Nicotinamide adenine dinucleotide phosphate | cytoplasm | 1.1.1.100 | fabG [SCO0330] or fabG2 [SCO1345] or SCO1346 or fabG [SCO1815] or SCO1831 or SCO3502 or fabG [SCO4501] or SCO4681 or SCO6264 or SCO7266 | -
3-hydroxyacyl-[acyl-carrier-protein] dehydratase (iso-C13:0) | (R)-3-Hydroxyisotridecanoyl-[acyl-carrier protein] → H2O + trans-isotridec-2-enoyl-[acyl-carrier protein] | cytoplasm | 4.2.1.58 | - | -
enoyl-[acyl-carrier-protein] reductase (NADH) (iso-C13:0) | H+ + Nicotinamide adenine dinucleotide - reduced + trans-isotridec-2-enoyl-[acyl-carrier protein] → Isotridecanoyl-ACP (iso-C13:0ACP) + Nicotinamide adenine dinucleotide | cytoplasm | 1.3.1.9 | inhA [SCO1814] | -
3-oxoacyl-[acyl-carrier-protein] synthase (iso-C15:0) | H+ + Isotridecanoyl-ACP (iso-C13:0ACP) + Malonyl-[acyl-carrier protein] → 3-Oxoisopentadecanoyl-[acyl-carrier protein] + acyl carrier protein + CO2 | cytoplasm | 2.3.1.179 | fabB2 [SCO0548] or fabF [SCO2390] or SCO1266 or fabF3 [SCO3248] | -
3-oxoacyl-[acyl-carrier-protein] reductase (iso-C15:0) | 3-Oxoisopentadecanoyl-[acyl-carrier protein] + H+ + Nicotinamide adenine dinucleotide phosphate - reduced ⇌ (R)-3-Hydroxyisopentadecanoyl-[acyl-carrier protein] + Nicotinamide adenine dinucleotide phosphate | cytoplasm | 1.1.1.100 | fabG [SCO0330] or fabG2 [SCO1345] or SCO1346 or fabG [SCO1815] or SCO1831 or SCO3502 or fabG [SCO4501] or SCO4681 or SCO6264 or SCO7266 | -
3-hydroxyacyl-[acyl-carrier-protein] dehydratase (iso-C15:0) | (R)-3-Hydroxyisopentadecanoyl-[acyl-carrier protein] → H2O + trans-isopentadec-2-enoyl-[acyl-carrier protein] | cytoplasm | 4.2.1.58 | - | -
enoyl-[acyl-carrier-protein] reductase (NADH) (iso-C15:0) | H+ + Nicotinamide adenine dinucleotide - reduced + trans-isopentadec-2-enoyl-[acyl-carrier protein] → Isopentadecanoyl-ACP (iso-C15:0ACP) + Nicotinamide adenine dinucleotide | cytoplasm | 1.3.1.9 | inhA [SCO1814] | -
3-oxoacyl-[acyl-carrier-protein] synthase (iso-C17:0) | H+ + Isopentadecanoyl-ACP (iso-C15:0ACP) + Malonyl-[acyl-carrier protein] → 3-Oxoisoheptadecanoyl-[acyl-carrier protein] + acyl carrier protein + CO2 | cytoplasm | 2.3.1.179 | fabB2 [SCO0548] or fabF [SCO2390] or SCO1266 or fabF3 [SCO3248] | -
3-oxoacyl-[acyl-carrier-protein] reductase (iso-C17:0) | 3-Oxoisoheptadecanoyl-[acyl-carrier protein] + H+ + Nicotinamide adenine dinucleotide phosphate - reduced ⇌ (R)-3-Hydroxyisoheptadecanoyl-[acyl-carrier protein] + Nicotinamide adenine dinucleotide phosphate | cytoplasm | 1.1.1.100 | fabG [SCO0330] or fabG2 [SCO1345] or SCO1346 or fabG [SCO1815] or SCO1831 or SCO3502 or fabG [SCO4501] or SCO4681 or SCO6264 or SCO7266 | -
3-hydroxyacyl-[acyl-carrier-protein] dehydratase (iso-C17:0) | (R)-3-Hydroxyisoheptadecanoyl-[acyl-carrier protein] → H2O + trans-isoheptadec-2-enoyl-[acyl-carrier protein] | cytoplasm | 4.2.1.58 | - | -
enoyl-[acyl-carrier-protein] reductase (NADH) (iso-C17:0) | H+ + Nicotinamide adenine dinucleotide - reduced + trans-isoheptadec-2-enoyl-[acyl-carrier protein] → Isoheptadecanoyl-ACP (iso-C17:0ACP) + Nicotinamide adenine dinucleotide | cytoplasm | 1.3.1.9 | inhA [SCO1814] | -
acyl-(acyl carrier protein):phosphate acyltransferase (iso-C17:0) | H+ + Isoheptadecanoyl-ACP (iso-C17:0ACP) + Phosphate → acyl carrier protein + Isoheptadecanoyl-phosphate (iso-C17:0) | cytoplasm | - | - | -
acyl-phosphate:glycerol-3-phosphate acyltransferase (iso-C17:0) | Glycerol 3-phosphate + Isoheptadecanoyl-phosphate (iso-C17:0) → 1-isoheptadecanoyl-sn-glycerol 3-phosphate + H+ + Phosphate | cytoplasm | - | - | -
1-heptadecanoyl-sn-glycerol 3-phosphate O-acyltransferase (iso-C17:0) | 1-isoheptadecanoyl-sn-glycerol 3-phosphate + Isoheptadecanoyl-ACP (iso-C17:0ACP) → acyl carrier protein + 1,2-diisoheptadecanoyl-sn-glycerol 3-phosphate | cytoplasm | 2.3.1.51 | SCO0920 or SCO1085 or SCO1228 or SCO1566 or SCO1759 or SCO2122 | -
acylphosphatase (iso-C17:0) | H2O + Isoheptadecanoyl-phosphate (iso-C17:0) → 2 H+ + Isoheptadecanoate (iso-C17:0) + Phosphate | cytoplasm | 3.6.1.7 | acyP [SCO5576] | -
Triacylglycerol synthase (iso-C17:0) | 1,2-Diacyl-sn-glycerol (diisoheptadecanoyl, iso-C17:0) + Isoheptadecanoyl-ACP (iso-C17:0ACP) → acyl carrier protein + Triacylglycerol (triisoheptadecanoyl, iso-C17:0) | cytoplasm | 2.3.1.20 | - | -
enoyl-[acyl-carrier-protein] reductase (NADPH) (iso-C17:0) | H+ + Nicotinamide adenine dinucleotide phosphate - reduced + trans-isoheptadec-2-enoyl-[acyl-carrier protein] → Isoheptadecanoyl-ACP (iso-C17:0ACP) + Nicotinamide adenine dinucleotide phosphate | cytoplasm | 1.3.1.10 | inhA [SCO1814] | -
acyl-(acyl carrier protein):phosphate acyltransferase (iso-C15:0) | H+ + Isopentadecanoyl-ACP (iso-C15:0ACP) + Phosphate → acyl carrier protein + Isopentadecanoyl-phosphate (iso-C15:0) | cytoplasm | - | - | -
acyl-phosphate:glycerol-3-phosphate acyltransferase (iso-C15:0) | Glycerol 3-phosphate + Isopentadecanoyl-phosphate (iso-C15:0) → 1-isopentadecanoyl-sn-glycerol 3-phosphate + H+ + Phosphate | cytoplasm | - | - | -
1-pentadecanoyl-sn-glycerol 3-phosphate O-acyltransferase (iso-C15:0) | 1-isopentadecanoyl-sn-glycerol 3-phosphate + Isopentadecanoyl-ACP (iso-C15:0ACP) → acyl carrier protein + 1,2-diisopentadecanoyl-sn-glycerol 3-phosphate | cytoplasm | 2.3.1.51 | SCO0920 or SCO1085 or SCO1228 or SCO1566 or SCO1759 or SCO2122 | -
acylphosphatase (iso-C15:0) | H2O + Isopentadecanoyl-phosphate (iso-C15:0) → 2 H+ + Isopentadecanoate (iso-C15:0) + Phosphate | cytoplasm | 3.6.1.7 | acyP [SCO5576] | -
Triacylglycerol synthase (iso-C15:0) | 1,2-Diacyl-sn-glycerol (diisopentadecanoyl, iso-C15:0) + Isopentadecanoyl-ACP (iso-C15:0ACP) → acyl carrier protein + Triacylglycerol (triisopentadecanoyl, iso-C15:0) | cytoplasm | 2.3.1.20 | - | -
enoyl-[acyl-carrier-protein] reductase (NADPH) (iso-C15:0) | H+ + Nicotinamide adenine dinucleotide phosphate - reduced + trans-isopentadec-2-enoyl-[acyl-carrier protein] → Isopentadecanoyl-ACP (iso-C15:0ACP) + Nicotinamide adenine dinucleotide phosphate | cytoplasm | 1.3.1.10 | inhA [SCO1814] | -
enoyl-[acyl-carrier-protein] reductase (NADPH) (iso-C13:0) | H+ + Nicotinamide adenine dinucleotide phosphate - reduced + trans-isotridec-2-enoyl-[acyl-carrier protein] → Isotridecanoyl-ACP (iso-C13:0ACP) + Nicotinamide adenine dinucleotide phosphate | cytoplasm | 1.3.1.10 | inhA [SCO1814] | -
enoyl-[acyl-carrier-protein] reductase (NADPH) (iso-C11:0) | H+ + Nicotinamide adenine dinucleotide phosphate - reduced + trans-isoundec-2-enoyl-[acyl-carrier protein] → Isoundecanoyl-ACP (iso-C11:0ACP) + Nicotinamide adenine dinucleotide phosphate | cytoplasm | 1.3.1.10 | inhA [SCO1814] | -
enoyl-[acyl-carrier-protein] reductase (NADPH) (iso-C9:0) | H+ + Nicotinamide adenine dinucleotide phosphate - reduced + trans-isonon-2-enoyl-[acyl-carrier protein] → Isononanoyl-ACP (iso-C9:0ACP) + Nicotinamide adenine dinucleotide phosphate | cytoplasm | 1.3.1.10 | inhA [SCO1814] | -
enoyl-[acyl-carrier-protein] reductase (NADPH) (iso-C7:0) | H+ + Nicotinamide adenine dinucleotide phosphate - reduced + trans-isohep-2-enoyl-[acyl-carrier protein] → Isoheptanoyl-ACP (iso-C7:0ACP) + Nicotinamide adenine dinucleotide phosphate | cytoplasm | 1.3.1.10 | inhA [SCO1814] | -
alpha-amylase | 1,4-alpha-D-glucan → Maltohexaose | extracellular | - | SCO2226 | -
Maltodextrin glucosidase (maltohexaose) | H2O + Maltohexaose → D-Glucose + Maltopentaose | extracellular | - | aml [SCO7019] or amlB [SCO7020] | -
Maltodextrin glucosidase (maltopentaose) | H2O + Maltopentaose → D-Glucose + Maltotetraose | extracellular | - | aml [SCO7019] or amlB [SCO7020] | -